One subsystem of AGORA 1.03 Staphylococcus haemolyticus JCSC1435, a genome-scale metabolic model of Staphylococcus haemolyticus JCSC1435: 11 reactions and 12 genes.

1. adenylsuccinate lyase, EC 4.3.2.2
   N6-(1,2-Dicarboxyethyl)-AMP <-> AMP + Fumarate  (cytosol)
   Genes: 279808.3.peg.1757

2. adenylosuccinate lyase, EC 4.3.2.2
   (S)-2-[5-Amino-1-(5-phospho-D-ribosyl)imidazole-4-carboxamido]succinate <-> 5-Amino-1-(5-Phospho-D-ribosyl)imidazole-4-carboxamide + Fumarate  (cytosol)
   Genes: 279808.3.peg.1757

3. Phosphoribosylaminoimidazolecarboxamide Formyltransferase, EC 2.1.2.3
   10-Formyltetrahydrofolate + 5-Amino-1-(5-Phospho-D-ribosyl)imidazole-4-carboxamide <-> 5-Formamido-1-(5-phospho-D-ribosyl)imidazole-4-carboxamide + 5,6,7,8-Tetrahydrofolate  (cytosol)
   Genes: 279808.3.peg.1922

4. IMP Cyclohydrolase, EC 2.1.2.3, 3.5.4.10
   H2O + IMP <-> 5-Formamido-1-(5-phospho-D-ribosyl)imidazole-4-carboxamide  (cytosol)
   Genes: 279808.3.peg.1922

5. Glutamine Phosphoribosyldiphosphate Amidotransferase, EC 2.4.2.14
   L-glutamine + H2O + 5-Phospho-alpha-D-ribose 1-diphosphate -> L-glutamate(1-) + Diphosphate + 5-Phospho-beta-D-ribosylamine  (cytosol)
   Genes: 279808.3.peg.1925

6. phosphoribosylglycinamide synthetase
   ATP + Glycine + 5-Phospho-beta-D-ribosylamine -> ADP + N1-(5-Phospho-D-ribosyl)glycinamide + H+ + phosphate  (cytosol)
   Genes: 279808.3.peg.1834

7. phosphoribosylglycinamide formyltransferase, irreversible
   10-Formyltetrahydrofolate + N1-(5-Phospho-D-ribosyl)glycinamide -> N2-Formyl-N1-(5-phospho-D-ribosyl)glycinamide + H+ + 5,6,7,8-Tetrahydrofolate  (cytosol)
   Genes: 279808.3.peg.1923

8. Phosphoribosylformylglycinamidine Synthase, EC 6.3.5.3
   ATP + N2-Formyl-N1-(5-phospho-D-ribosyl)glycinamide + L-glutamine + H2O -> ADP + 2-(Formamido)-N1-(5-phospho-D-ribosyl)acetamidine + L-glutamate(1-) + H+ + phosphate  (cytosol)
   Genes: 279808.3.peg.1926 or 279808.3.peg.1927 or 279808.3.peg.1928

9. phosphoribosylaminoimidazole synthase, EC 6.3.3.1
   ATP + 2-(Formamido)-N1-(5-phospho-D-ribosyl)acetamidine -> ADP + 5-amino-1-(5-phospho-D-ribosyl)imidazole + 2 H+ + phosphate  (cytosol)
   Genes: 279808.3.peg.1924

10. Phosphoribosylaminoimidazole carboxylase
   5-amino-1-(5-phospho-D-ribosyl)imidazole + ATP + Bicarbonate -> 5-amino-1-(5-phospho-D-ribosyl)imidazole-4-carboxylate + ADP + H+ + phosphate  (cytosol)
   Genes: 279808.3.peg.1930 or 279808.3.peg.1931

11. phosphoribosylaminoimidazolesuccinocarboxamide synthase, EC 6.3.2.6
   5-amino-1-(5-phospho-D-ribosyl)imidazole-4-carboxylate + L-aspartate(1-) + ATP -> (S)-2-[5-Amino-1-(5-phospho-D-ribosyl)imidazole-4-carboxamido]succinate + ADP + H+ + phosphate  (cytosol)
   Genes: 279808.3.peg.1929

Subsystem: Purine synthesis